One subsystem of bin26.mdl (vicru93/Community-scale-metabolic-modelling-in-AD), a genome-scale metabolic model of an organism or community that the file does not name: 3 reactions and 14 genes.
The model file names no subsystems; reactions are grouped by the subsystem or pathway that their identifiers have in BiGG, VMH, KEGG or MetaCyc, so a group may be only a fragment of its pathway.

1. Propionyladenylate:CoA propionyltransferase, EC 6.2.1.1, 6.2.1.17
   CoA + Propionyladenylate -> AMP + H+ + Propionyl-CoA  (cytosol)
   Genes: bin26.fa_assembly.RAST.CDS.3058 and bin26.fa_assembly.RAST.CDS.3058_mRNA

2. Propane-1,3-diol:NAD+ 1-oxidoreductase, EC 1.1.1.1, 1.1.1.202
   NADH + H+ + Propanal <-> NAD + Optal  (cytosol)
   Genes: bin26.fa_assembly.RAST.CDS.3321_mRNA and bin26.fa_assembly.RAST.CDS.3321

3. 2-oxobutanoate:ferredoxin 2-oxidoreductase (CoA-propanoylating), EC 1.2.7.1, 1.2.7.2
   CoA + 2-Oxobutyrate + 2 Oxidizedferredoxin -> CO2 + H+ + Propionyl-CoA + 2 Reducedferredoxin  (cytosol)
   Genes: (bin26.fa_assembly.RAST.CDS.2395 and bin26.fa_assembly.RAST.CDS.131_mRNA and bin26.fa_assembly.RAST.CDS.131 and bin26.fa_assembly.RAST.CDS.2395_mRNA) or (bin26.fa_assembly.RAST.CDS.3587_mRNA and bin26.fa_assembly.RAST.CDS.3587 and bin26.fa_assembly.RAST.CDS.3589_mRNA and bin26.fa_assembly.RAST.CDS.3589 and bin26.fa_assembly.RAST.CDS.3586 and bin26.fa_assembly.RAST.CDS.3586_mRNA)

Genes: bin26.fa_assembly.RAST.CDS.3058, bin26.fa_assembly.RAST.CDS.3058_mRNA, bin26.fa_assembly.RAST.CDS.3321_mRNA, bin26.fa_assembly.RAST.CDS.3321, bin26.fa_assembly.RAST.CDS.2395, bin26.fa_assembly.RAST.CDS.131_mRNA, bin26.fa_assembly.RAST.CDS.131, bin26.fa_assembly.RAST.CDS.2395_mRNA, bin26.fa_assembly.RAST.CDS.3587_mRNA, bin26.fa_assembly.RAST.CDS.3587, bin26.fa_assembly.RAST.CDS.3589_mRNA, bin26.fa_assembly.RAST.CDS.3589, bin26.fa_assembly.RAST.CDS.3586, bin26.fa_assembly.RAST.CDS.3586_mRNA

Subsystem: Propanoate metabolism